Terpenoid backbone biosynthesis in Bacillus cereus G9241
Subsystem of AGORA2 Bacillus cereus G9241, a genome-scale metabolic model of Bacillus cereus G9241, version 2.01. It holds 18 reactions and 20 genes.

1. 1-deoxy-D-xylulose 5-phosphate synthase (DXPS), EC 4.1.3.37
   Glyceraldehyde 3-phosphate + H+ + Pyruvate => CO2 + 1-deoxy-D-xylulose 5-phosphate  (cytosol)
   Genes: AQ16_RS19785 or WP_000366448.1
   MetaNetX MNXR55306

2. 1-deoxy-D-xylulose reductoisomerase, reversible (DXPRIr), EC 1.1.1.267
   1-deoxy-D-xylulose 5-phosphate + H+ + NADPH <=> 2-C-methyl-D-erythritol 4-phosphate + NADP+  (cytosol)
   Genes: AQ16_RS21695 or WP_000790362.1
   MetaNetX MNXR1818

3. 2-C-methyl-D-erythritol 4-phosphate cytidylyltransferase (MEPCT), EC 2.7.7.60
   2-C-methyl-D-erythritol 4-phosphate + CTP + H+ => 4-(cytidine 5-diphospho)-2-C-methyl-D-erythritol + Diphosphate  (cytosol)
   Genes: WP_000288291.1 or AQ16_RS12545
   MetaNetX MNXR69431

4. 4-(cytidine 5-diphospho)-2-C-methyl-D-erythritol kinase (CDPMEK), EC 2.7.1.148
   4-(cytidine 5-diphospho)-2-C-methyl-D-erythritol + ATP => 2-phospho-4-(cytidine 5-diphospho)-2-C-methyl-D-erythritol + ADP + H+  (cytosol)
   Genes: AQ16_RS12830
   MetaNetX MNXR1102

5. 2-C-methyl-D-erythritol 2,4-cyclodiphosphate synthase (MECDPS), EC 4.6.1.12
   2-phospho-4-(cytidine 5-diphospho)-2-C-methyl-D-erythritol => 2-C-methyl-D-erythritol 2,4-cyclodiphosphate + CMP  (cytosol)
   Genes: AQ16_RS12540 or WP_000488386.1
   MetaNetX MNXR3474

6. 2C-methyl-D-erythritol 2,4 cyclodiphosphate dehydratase (MECDPDH2), EC 1.17.7.1
   2-C-methyl-D-erythritol 2,4-cyclodiphosphate + NADH => 1-hydroxy-2-methyl-2-(E)-butenyl 4-diphosphate + H2O + NAD+  (cytosol)
   Genes: AQ16_RS19245
   MetaNetX MNXR55700

7. 1-hydroxy-2-methyl-2-(E)-butenyl 4-diphosphate reductase (dmpp) (DMPPS), EC 1.17.1.2
   1-hydroxy-2-methyl-2-(E)-butenyl 4-diphosphate + H+ + NADH => Dimethylallyl diphosphate + H2O + NAD+  (cytosol)
   Genes: AQ16_RS19200 or WP_000706673.1
   MetaNetX MNXR68731

8. 4-hydroxy-3-methylbut-2-enyl diphosphate reductase (NADP), reversible (DMPPS2r), EC 1.17.1.2
   1-hydroxy-2-methyl-2-(E)-butenyl 4-diphosphate + H+ + NADPH <=> Dimethylallyl diphosphate + H2O + NADP+  (cytosol)
   Genes: WP_000706673.1 or AQ16_RS19200
   MetaNetX MNXR71767

9. dimethylallyl-diphosphate:leachianone-G 2-dimethylallyltransferase (LCNGDMAT)
   Dimethylallyl diphosphate + Leachianone G <=> Diphosphate + Sophoraflavanone G  (cytosol)
   Genes: AQ16_RS22320

10. dimethylallyl-diphosphate:naringenin 8-dimethylallyltransferase (NGNDMAT)
   Dimethylallyl diphosphate + Naringenin <=> Flavaprenin + Diphosphate  (cytosol)
   Genes: WP_001968577.1 or AQ16_RS24945 or AQ16_RS16110

11. 1-hydroxy-2-methyl-2-(E)-butenyl 4-diphosphate reductase (ipdp) (IPDPS), EC 1.17.1.2
   1-hydroxy-2-methyl-2-(E)-butenyl 4-diphosphate + H+ + NADH => H2O + Isopentenyl diphosphate + NAD+  (cytosol)
   Genes: WP_000706673.1 or AQ16_RS19200
   MetaNetX MNXR55660

12. geranylgeranyltranstransferase (GGTT), EC 2.5.1.81
   2-trans,6-trans,10-trans-geranylgeranyl diphosphate(3-) + Isopentenyl diphosphate => all-trans-Pentaprenyl diphosphate + Diphosphate  (cytosol)
   Genes: (AQ16_RS05260 or WP_000776081.1) or AQ16_RS05270
   MetaNetX MNXR71442

13. trans-pentaprenyltranstransferase (PPTT), EC 2.5.1.90
   Isopentenyl diphosphate + all-trans-Pentaprenyl diphosphate => all-trans-Hexaprenyl diphosphate + Diphosphate  (cytosol)
   Genes: (WP_000776081.1 or AQ16_RS05260) or AQ16_RS05270
   MetaNetX MNXR74519

14. trans-hexaprenyltranstransferase (HEXTT), EC 2.5.1.30
   all-trans-Hexaprenyl diphosphate + Isopentenyl diphosphate => all-trans-Heptaprenyl diphosphate + Diphosphate  (cytosol)
   Genes: AQ16_RS05270 and (AQ16_RS05260 or WP_000776081.1)
   MetaNetX MNXR69238

15. all-trans-Heptaprenyltransferase (HETT), EC 2.5.1.90
   all-trans-Heptaprenyl diphosphate + Isopentenyl diphosphate => all-trans-Octaprenyl diphosphate + Diphosphate  (cytosol)
   MetaNetX MNXR74518

16. prenyl transferase (PREN), EC 2.5.1.30
   Farnesyl diphosphate + 4 Isopentenyl diphosphate => all-trans-Heptaprenyl diphosphate + 4 Diphosphate  (cytosol)

17. isopentenyl-diphosphateNAD(P)+ oxidoreductase (IPDPS2), EC 1.17.1.2
   1-hydroxy-2-methyl-2-(E)-butenyl 4-diphosphate + H+ + NADPH => H2O + Isopentenyl diphosphate + NADP+  (cytosol)
   Genes: WP_000706673.1 or AQ16_RS19200
   MetaNetX MNXR57060

18. S-prenyl-L-cysteine:oxygen oxidoreductase (PCYSOR)
   H2O + O2 + Prenyl-L-cysteine => L-cysteine + Hydrogen peroxide + Prenal  (cytosol)
   Genes: WP_001291880.1

Genes: AQ16_RS12830, AQ16_RS19200, WP_000706673.1, AQ16_RS21695, WP_000790362.1, AQ16_RS19785, WP_000366448.1, AQ16_RS05260, WP_000776081.1, AQ16_RS05270, AQ16_RS22320, AQ16_RS19245, AQ16_RS12540, WP_000488386.1, WP_000288291.1, AQ16_RS12545, WP_001968577.1, AQ16_RS24945, AQ16_RS16110, WP_001291880.1